Organism: Dialister invisus DSM 15470
Category: Metabolite Pathway / Metabolic
Propagated by homology from SMP0000906

## Description
The synthesis of amino sugars and nucleotide sugars starts with the phosphorylation of N-Acetylmuramic acid (MurNac) through its transport from the periplasmic space to the cytoplasm. Once in the cytoplasm, MurNac and water undergo a reversible reaction through a N-acetylmuramic acid 6-phosphate etherase, producing a D-lactic acid and N-Acetyl-D-Glucosamine 6-phosphate. This latter compound can also be introduced into the cytoplasm through a phosphorylating PTS permase in the inner membrane that allows for the transport of N-Acetyl-D-glucosamine from the periplasmic space. N-Acetyl-D-Glucosamine 6-phosphate can also be obtained from chitin dependent reactions. Chitin is hydrated through a bifunctional chitinase to produce chitobiose. This in turn gets hydrated by a beta-hexosaminidase to produce N-acetyl-D-glucosamine. The latter undergoes an atp dependent phosphorylation leading to the production of N-Acetyl-D-Glucosamine 6-phosphate. N-Acetyl-D-Glucosamine 6-phosphate is then be deacetylated in order to produce Glucosamine 6-phosphate through a N-acetylglucosamine-6-phosphate deacetylase. This compound can either be isomerized or deaminated into Beta-D-fructofuranose 6-phosphate through a glucosamine-fructose-6-phosphate aminotransferase and a glucosamine-6-phosphate deaminase respectively. Glucosamine 6-phosphate undergoes a reversible reaction to glucosamine 1 phosphate through a phosphoglucosamine mutase. This compound is then acetylated through a bifunctional protein glmU to produce a N-Acetyl glucosamine 1-phosphate. N-Acetyl glucosamine 1-phosphate enters the nucleotide sugar synthesis by reacting with UTP and hydrogen ion through a bifunctional protein glmU releasing pyrophosphate and a Uridine diphosphate-N-acetylglucosamine.This compound can either be isomerized into a UDP-N-acetyl-D-mannosamine or undergo a reaction with phosphoenolpyruvic acid through UDP-N-acetylglucosamine 1-carboxyvinyltransferase releasing a phosphate and a UDP-N-Acetyl-alpha-D-glucosamine-enolpyruvate. UDP-N-acetyl-D-mannosamine undergoes a NAD dependent dehydrogenation through a UDP-N-acetyl-D-mannosamine dehydrogenase, releasing NADH, a hydrogen ion and a UDP-N-Acetyl-alpha-D-mannosaminuronate, This compound is then used in the production of enterobacterial common antigens. UDP-N-Acetyl-alpha-D-glucosamine-enolpyruvate is reduced through a NADPH dependent UDP-N-acetylenolpyruvoylglucosamine reductase, releasing a NADP and a UDP-N-acetyl-alpha-D-muramate. This compound is involved in the D-glutamine and D-glutamate metabolism.

Pathway: Amino Sugar and Nucleotide Sugar Metabolism II (SMP0454034)